Pentose phosphate pathway in Escherichia coli (genome 562.46728)
Subsystem of BiGGr 562_46728, a genome-scale metabolic model of Escherichia coli (genome 562.46728). It holds 12 reactions and 13 genes.
The model file names no subsystems; reactions are grouped by the subsystem or pathway that their identifiers have in BiGG, VMH, KEGG or MetaCyc, so a group may be only a fragment of its pathway.

- D-glucopyranose 6-phosphate(2-) + NADP(3-) <-> 6-O-phosphonato-D-glucono-1,5-lactone(2-) + hydron + NADPH(4-) in the cytosol. glucose 6-phosphate dehydrogenase (EC 1.1.1.363, 1.1.1.49), encoded by OHIPCCOO_02226.
- 6-O-phosphonato-D-glucono-1,5-lactone(2-) + H2O -> 6-phosphonatooxy-D-gluconate + hydron in the cytosol. 6-phosphogluconolactonase (EC 3.1.1.31), encoded by OHIPCCOO_03786.
- 6-phosphonatooxy-D-gluconate -> 2-dehydro-3-deoxy-6-phosphonato-D-gluconate(3-) + H2O in the cytosol. 6-phosphogluconate dehydratase (EC 4.2.1.12), encoded by OHIPCCOO_02227.
- 2-dehydro-3-deoxy-6-phosphonato-D-gluconate(3-) -> glyceraldehyde 3-phosphate(2-) + pyruvate in the cytosol. 2-dehydro-3-deoxy-phosphogluconate aldolase (EC 4.1.2.14, 4.1.2.55), encoded by OHIPCCOO_02228.
- glyceraldehyde 3-phosphate(2-) + sedoheptulose 7-phosphate(2-) <-> D-erythrose 4-phosphate(2-) + beta-D-fructofuranose 6-phosphate(2-) in the cytosol. transaldolase (EC 2.2.1.2), encoded by OHIPCCOO_04669 or OHIPCCOO_01383.
- sedoheptulose 1,7-bisphosphate(4-) <-> glycerone phosphate(2-) + D-erythrose 4-phosphate(2-) in the cytosol. Sedoheptulose 1,7-bisphosphate D-glyceraldehyde-3-phosphate-lyase (EC 4.1.2, 4.1.2.13), encoded by OHIPCCOO_00888.
- D-erythrose 4-phosphate(2-) + D-xylulose 5-phosphate(2-) <-> beta-D-fructofuranose 6-phosphate(2-) + glyceraldehyde 3-phosphate(2-) in the cytosol. transketolase (EC 2.2.1.1), encoded by OHIPCCOO_00874 or OHIPCCOO_01382.
- D-ribofuranose 5-phosphate(2-) + D-xylulose 5-phosphate(2-) <-> glyceraldehyde 3-phosphate(2-) + sedoheptulose 7-phosphate(2-) in the cytosol. transketolase (EC 2.2.1.1), encoded by OHIPCCOO_00874 or OHIPCCOO_01382.
- ATP(4-) + sedoheptulose 7-phosphate(2-) -> ADP(3-) + hydron + sedoheptulose 1,7-bisphosphate(4-) in the cytosol. phosphofructokinase (s7p) (EC 2.7.1, 2.7.1.11), encoded by OHIPCCOO_05184.
- 6-phosphonatooxy-D-gluconate + NADP(3-) -> CO2 + NADPH(4-) + D-ribulose 5-phosphate(2-) in the cytosol. phosphogluconate dehydrogenase (EC 1.1.1.351, 1.1.1.44), encoded by OHIPCCOO_01874.
- D-ribulose 5-phosphate(2-) <-> D-xylulose 5-phosphate(2-) in the cytosol. ribulose 5-phosphate 3-epimerase (EC 5.1.3.1), encoded by OHIPCCOO_00453.
- D-ribofuranose 5-phosphate(2-) <-> D-ribulose 5-phosphate(2-) in the cytosol. ribose-5-phosphate isomerase (EC 5.3.1.6), encoded by OHIPCCOO_00901.

Genes: OHIPCCOO_05184, OHIPCCOO_02228, OHIPCCOO_03786, OHIPCCOO_00453, OHIPCCOO_04669, OHIPCCOO_01383, OHIPCCOO_00874, OHIPCCOO_01382, OHIPCCOO_02227, OHIPCCOO_01874, OHIPCCOO_02226, OHIPCCOO_00888, OHIPCCOO_00901